AGORA2 Proteus mirabilis WGLW6: Nitrogen metabolism
Organism: Proteus mirabilis WGLW6
3 reactions and 3 genes.
Reactions are grouped by the subsystem they have in other AGORA2 strains.

- H2O + NAD+ + Ammonium <-> 2 H+ + Hydroxylamine + NADH in the cytoplasm. NADH:hydroxylamine oxidoreductase, encoded by WP_004244173.1 or HMPREF1311_RS10000.
- NADH + 2 Nitric oxide + 2 O2 -> H+ + NAD+ + 2 Nitrate in the cytoplasm. nitric oxide dioxygenase (EC 1.14.12.17), encoded by 1125694.3.1795_88.peg.
- NADPH + 2 Nitric oxide + 2 O2 -> H+ + NADP+ + 2 Nitrate in the cytoplasm. nitric oxide dioxygenase (EC 1.14.12.17), encoded by 1125694.3.1795_88.peg.

Genes: WP_004244173.1, HMPREF1311_RS10000, 1125694.3.1795_88.peg